One subsystem of coefficient_update (AzizBenA/iABA974_SoF1_GEM), a genome-scale metabolic model of an organism or community that the file does not name: 107 reactions and 8 genes.
The model file names no subsystems; reactions are grouped by the subsystem or pathway that their identifiers have in BiGG, VMH, KEGG or MetaCyc, so a group may be only a fragment of its pathway.

1. 3 hydroxyacyl CoA dehydratase  3 hydroxy  11Z  octadecenyl CoA
   3 hydroxy 11Z octadecenyl CoA <-> H2O + Trans cis octadeca 2 11 dienoyl CoA  (cytosol)
   Genes: AAFOLC_21930

2. Acyl CoA dehydrogenase  vaccenyl CoA
   FAD + Vaccenyl coenzyme A <-> FADH2 + Trans cis octadeca 2 11 dienoyl CoA  (cytosol)

3. 3 hydroxyacyl CoA dehydratase  3 hydroxy  9Z  hexadecenyl CoA
   S 3 hydroxy 9Z hexadecenyl CoA <-> H2O + (E)-hexadec-2-enoyl-CoA  (cytosol)
   Genes: AAFOLC_21930

4. Acyl CoA dehydrogenase  cis hexadec 9 enoyl CoA
   FAD + Hexadecenoyl-CoA (n-C16:1CoA) <-> FADH2 + (E)-hexadec-2-enoyl-CoA  (cytosol)

5. 3 hydroxyacyl CoA dehydratase  3 hydroxy  7Z  tetradecenyl CoA
   S 3 hydroxy 7Z tetradecenyl CoA <-> H2O + Trans cis tetradeca 2 7 dienoyl CoA  (cytosol)
   Genes: AAFOLC_21930

6. 3 hydroxyacyl CoA dehydratase  3 hydroxy  5Z  dodedecenyl CoA
   S 3 hydroxy 5Z dodedecenyl CoA <-> Trans cis dodedeca 2 5 dienoyl CoA + H2O  (cytosol)
   Genes: AAFOLC_21930

7. 3 hydroxyacyl CoA dehydratase  3 hydroxy  5Z  tetradecenyl CoA
   3-hydroxy-(5Z)-dodecenoyl-CoA <-> H2O + Trans cis tetradeca 2 5 dienoyl CoA  (cytosol)
   Genes: AAFOLC_21930

8. 3 hydroxyacyl CoA dehydratase  3 hydroxy  6Z  octadecenyl CoA
   S 3 hydroxy 6Z octadecenyl CoA <-> H2O + Trans cis octadeca 2 6 dienoyl CoA  (cytosol)
   Genes: AAFOLC_21930

9. Acyl CoA dehydrogenase  petroselenyl CoA
   FAD + Petroselenic coenzyme A <-> FADH2 + Trans cis octadeca 2 6 dienoyl CoA  (cytosol)

10. 3 hydroxyacyl CoA dehydratase  3 hydroxy  4Z  hexadecenyl CoA
   S 3 hydroxy 4Z hexadecenyl CoA <-> H2O + Trans cis hexadeca 2 4 dienoyl CoA  (cytosol)
   Genes: AAFOLC_21930

11. Acyl CoA dehydrogenase  cis hexadec 4 enoyl CoA
   FAD + Cis hexadec 4 enoyl CoA <-> FADH2 + Trans cis hexadeca 2 4 dienoyl CoA  (cytosol)

12. 3 hydroxyacyl CoA dehydratase  3 hydroxy  9Z 12Z  octadec dienyl CoA
   S 3 hydroxy 9Z 12Z octadecedienyl CoA <-> H2O + Trans cis cis octadeca 2 9 12 trienoyl CoA  (cytosol)
   Genes: AAFOLC_21930

13. Acyl CoA dehydrogenase  linoleic coenzyme A
   FAD + Linoleic coenzyme A <-> FADH2 + Trans cis cis octadeca 2 9 12 trienoyl CoA  (cytosol)

14. 3 hydroxyacyl CoA dehydratase  3 hydroxy  7Z 10Z  hexadec dienyl CoA
   3-hydroxy-(7Z,10Z)-hexadecadienoyl-CoA <-> H2O + Trans cis cis hexadeca 2 7 10 trienoyl CoA  (cytosol)
   Genes: AAFOLC_21930

15. Acyl CoA dehydrogenase  cis cis hexadec 7 10 dienoyl CoA
   FAD + Cis cis hexadec 7 10 dienoyl CoA <-> FADH2 + Trans cis cis hexadeca 2 7 10 trienoyl CoA  (cytosol)

16. 3 hydroxyacyl CoA dehydratase  3 hydroxy  5Z 8Z  tetradec dienyl CoA
   S 3 hydroxy 5Z 8Z tetradecedienyl CoA <-> H2O + Trans cis cis tetradec 2 5 8 trienoyl CoA  (cytosol)
   Genes: AAFOLC_21930

17. Acyl CoA dehydrogenase  cis cis tetradec 5 8 dienoyl CoA
   FAD + Cis cis tetradec 5 8 dienoyl CoA <-> FADH2 + Trans cis cis tetradec 2 5 8 trienoyl CoA  (cytosol)

18. 3 hydroxyacyl CoA dehydratase  3 hydroxy  6Z  dodedecenyl CoA
   S 3 hydroxy 6Z dodedecenyl CoA <-> Trans cis dodedec 2 6 dienoyl CoA + H2O  (cytosol)
   Genes: AAFOLC_21930

19. 3 hydroxyacyl CoA dehydratase  3 hydroxy  4Z  decenyl CoA
   3 Hydroxy 4Z decenoyl CoA <-> 2 trans 4 cis decadienoyl CoA + H2O  (cytosol)
   Genes: AAFOLC_21930

20. Fatty acid CoA ligase  octadecenoate transport via vectoral Co A coupling
   ATP [cytosol] + CoA [cytosol] + H+ [periplasm] + Vaccenic acid [periplasm] -> AMP [cytosol] + H+ [cytosol] + Diphosphate [cytosol] + Vaccenyl coenzyme A [cytosol]
   Genes: AAFOLC_02280

21. Palmitoyl Coenzyme A Hydrolase
   H2O + Vaccenyl coenzyme A -> CoA + H+ + Vaccenic acid  (cytosol)
   Genes: AAFOLC_00890

22. Fatty acid CoA ligase  petroselenic acid transport via vectoral Co A coupling
   ATP [cytosol] + CoA [cytosol] + H+ [periplasm] + Petroselaidic acid [periplasm] -> AMP [cytosol] + H+ [cytosol] + Diphosphate [cytosol] + Petroselenic coenzyme A [cytosol]
   Genes: AAFOLC_02280

23. Fatty acid CoA ligase  linoleic acid transport via vectoral Co A coupling
   ATP [cytosol] + CoA [cytosol] + H+ [periplasm] + Linoleic acid (all cis C18:2) n-6 [periplasm] -> AMP [cytosol] + H+ [cytosol] + Linoleic coenzyme A [cytosol] + Diphosphate [cytosol]
   Genes: AAFOLC_02280

24. Linoleoyl-CoA hydrolase (18:2(9Z,12Z)), EC 3.1.2.2
   H2O + Linoleic coenzyme A -> CoA + H+ + Linoleic acid (all cis C18:2) n-6  (cytosol)
   Genes: AAFOLC_00890

25. Fatty acid  CoA ligase  heptanoate transport via vectoral Co A coupling
   ATP [cytosol] + CoA [cytosol] + H+ [periplasm] + Heptanoate [periplasm] -> AMP [cytosol] + H+ [cytosol] + Heptanoyl-COA [cytosol] + Diphosphate [cytosol]
   Genes: AAFOLC_02280

26. Acyl CoA dehydrogenase  heptanoyl CoA
   FAD + Heptanoyl-COA <-> FADH2 + Hep 2 enoyl CoA  (cytosol)

27. 3 hydroxyacyl CoA dehydratase  3 hydroxyheptanoyl CoA
   H2O + Hep 2 enoyl CoA <-> 3 Hydroxyheptanoyl CoA  (cytosol)
   Genes: AAFOLC_21930

28. 3 hydroxyacyl CoA dehydrogenase   3 oxoheptaryl CoA
   3 Hydroxyheptanoyl CoA + NAD+ -> 3 oxoheptanoyl CoA + H+ + NADH  (cytosol)
   Genes: AAFOLC_17940

29. Fatty acid CoA thioesterase  heptanoate
   H2O + Heptanoyl-COA -> CoA + H+ + Heptanoate  (cytosol)
   Genes: AAFOLC_00890

30. Acyl-CoA synthetase (7:0)
   ATP + CoA + Heptanoate -> AMP + Heptanoyl-COA + Diphosphate  (cytosol)

31. Fatty acid  CoA ligase  nonanoic acid transport via vectoral Co A coupling
   ATP [cytosol] + CoA [cytosol] + H+ [periplasm] + Nonanoate [periplasm] -> AMP [cytosol] + H+ [cytosol] + Nonanoyl CoA [cytosol] + Diphosphate [cytosol]
   Genes: AAFOLC_02280

32. Acyl CoA dehydrogenase  nonanoyl CoA
   FAD + Nonanoyl CoA <-> FADH2 + Nona 2 enoyl CoA  (cytosol)

33. 3 hydroxyacyl CoA dehydratase  3 hydroxynonanoyl CoA
   H2O + Nona 2 enoyl CoA <-> 3 Hydroxynonanoyl CoA  (cytosol)
   Genes: AAFOLC_21930

34. 3 hydroxyacyl CoA dehydrogenase  3 oxononaryl CoA
   3 Hydroxynonanoyl CoA + NAD+ -> 3 Oxononanoyl CoA + H+ + NADH  (cytosol)
   Genes: AAFOLC_17940

35. Fatty acid CoA thioesterase  nonanoate
   H2O + Nonanoyl CoA -> CoA + H+ + Nonanoate  (cytosol)
   Genes: AAFOLC_00890

36. Fatty acid  CoA ligase  nonanoic acid
   ATP + CoA + Nonanoate -> AMP + Nonanoyl CoA + Diphosphate  (cytosol)

37. Fatty acid  CoA ligase  Phenyl decanoate transport via vectoral Co A coupling
   ATP [cytosol] + CoA [cytosol] + H+ [periplasm] + 10 Phenyldecanoic acid [periplasm] -> AMP [cytosol] + H+ [cytosol] + Phenyl Decanoyl CoA Phe C100CoA [cytosol] + Diphosphate [cytosol]
   Genes: AAFOLC_02280

38. Acyl CoA dehydrogenase  Phenyldecanoyl CoA
   FAD + Phenyl Decanoyl CoA Phe C100CoA <-> FADH2 + Phenyl deca 2 enoyl CoA  (cytosol)
   Genes: AAFOLC_17070

39. 3 hydroxyacyl CoA dehydratase  3 hydroxyphenyldecanoyl CoA
   H2O + Phenyl deca 2 enoyl CoA <-> 3 Hydroxyphenyldecanoyl CoA  (cytosol)
   Genes: AAFOLC_21930

40. 3 hydroxyacyl CoA dehydrogenase  3 oxophenydecanoyl CoA
   3 Hydroxyphenyldecanoyl CoA + NAD+ -> 3 Oxophenyldecanoyl CoA + H+ + NADH  (cytosol)

41. Fatty acid  CoA ligase  Phenyl pentanoate transport via vectoral Co A coupling
   ATP [cytosol] + CoA [cytosol] + H+ [periplasm] + 5 phenylvaleric acid [periplasm] -> AMP [cytosol] + H+ [cytosol] + Diphosphate [cytosol] + Phenyl Pentanoyl CoA Phe C50CoA [cytosol]
   Genes: AAFOLC_02280

42. Acyl CoA dehydrogenase  Phenylpentanoyl CoA
   FAD + Phenyl Pentanoyl CoA Phe C50CoA <-> FADH2 + Phenyl pent 2 enoyl CoA  (cytosol)
   Genes: AAFOLC_17070

43. 3 hydroxyacyl CoA dehydratase  3 hydroxyphenylpentanoyl CoA
   H2O + Phenyl pent 2 enoyl CoA <-> 3 Hydroxyphenylpentanoyl CoA  (cytosol)
   Genes: AAFOLC_21930

44. 3 hydroxyacyl CoA dehydrogenase  3 oxophenypentanoyl CoA
   3 Hydroxyphenylpentanoyl CoA + NAD+ -> 3 Oxophenylpentanoyl CoA + H+ + NADH  (cytosol)

45. Acetyl CoA C acyltransferase  3 oxophenylpentaoyl CoA
   3 Oxophenylpentanoyl CoA + CoA -> Acetyl-CoA + 3 Phenyl propionyl CoA Phe C30 CoA  (cytosol)

46. Fatty acid synthase  n C80   lumped reaction, EC 2.3.1.85
   Acetyl-CoA + 8 H+ + 3 Malonyl CoA + 6 NADPH -> 3 CO2 + 4 CoA + 2 H2O + 6 NADP+ + Octanoate (n-C8:0)  (cytosol)
   Genes: AAFOLC_03545

47. Fatty acid synthase  n C100, EC 2.3.1.85
   3 H+ + Malonyl CoA + 2 NADPH + Octanoate (n-C8:0) -> CO2 + CoA + Decanoate (n-C10:0) + H2O + 2 NADP+  (cytosol)
   Genes: AAFOLC_03545

48. Fatty acid synthase  n C120, EC 2.3.1.85
   Decanoate (n-C10:0) + 3 H+ + Malonyl CoA + 2 NADPH -> CO2 + CoA + Dodecanoate (n-C12:0) + H2O + 2 NADP+  (cytosol)
   Genes: AAFOLC_03545

49. Fatty acid synthase  n C140, EC 2.3.1.85
   Dodecanoate (n-C12:0) + 3 H+ + Malonyl CoA + 2 NADPH -> CO2 + CoA + H2O + 2 NADP+ + Tetradecanoate (n-C14:0)  (cytosol)
   Genes: AAFOLC_03545

50. Fatty acid synthase  n C160, EC 2.3.1.85
   3 H+ + Malonyl CoA + 2 NADPH + Tetradecanoate (n-C14:0) -> CO2 + CoA + H2O + Hexadecanoate (n-C16:0) + 2 NADP+  (cytosol)
   Genes: AAFOLC_03545

51. Fatty acid synthase  n C180, EC 2.3.1.85
   3 H+ + Hexadecanoate (n-C16:0) + Malonyl CoA + 2 NADPH -> CO2 + CoA + H2O + 2 NADP+ + Octadecanoate (n-C18:0)  (cytosol)
   Genes: AAFOLC_03545

52. Fatty acid oxidation (octadecanoate)
   ATP + 9 CoA + 8 FAD + 8 H2O + 8 NAD+ + Octadecanoate (n-C18:0) -> 9 Acetyl-CoA + AMP + 8 FADH2 + 8 H+ + 8 NADH + Diphosphate  (cytosol)

53. Fatty acid synthase  n C181
   4 H+ + Hexadecanoate (n-C16:0) + Malonyl CoA + 3 NADPH + O2 -> CO2 + CoA + 3 H2O + 3 NADP+ + Octadecenoate (n-C18:1)  (cytosol)
   Genes: AAFOLC_03545

54. Fatty acid synthase  n C161
   4 H+ + Malonyl CoA + 3 NADPH + O2 + Tetradecanoate (n-C14:0) -> CO2 + CoA + 3 H2O + Hexadecenoate (n-C16:1) + 3 NADP+  (cytosol)
   Genes: AAFOLC_03545

55. HDECH
   1-hexadecanoyl-sn-glycerol 3-phosphate + H2O <-> Glycerol 3-phosphate + 3 H+ + Hexadecenoate (n-C16:1)  (cytosol)

56. Acyl CoA dehydrogenase  Phenylpropionyl CoA
   FAD + 3 Phenyl propionyl CoA Phe C30 CoA <-> Cinnamoyl CoA + FADH2  (cytosol)
   Genes: AAFOLC_17070

57. Cinnamoyl CoA Hydrolase
   Cinnamoyl CoA + H2O -> Trans-Cinnamate + CoA + H+  (cytosol)

58. Fatty acid  CoA ligase  Phenyl hexanoate transport via vectoral Co A coupling
   ATP [cytosol] + CoA [cytosol] + H+ [periplasm] + 6 Phenylhexanoic acid [periplasm] -> AMP [cytosol] + H+ [cytosol] + Phenyl Hexanoyl CoA Phe C160CoA [cytosol] + Diphosphate [cytosol]
   Genes: AAFOLC_02280

59. Acyl CoA dehydrogenase  Phenylhexanoyl CoA
   FAD + Phenyl Hexanoyl CoA Phe C160CoA <-> FADH2 + Phenyl hexa 2 enoyl CoA  (cytosol)
   Genes: AAFOLC_17070

60. 3 hydroxyacyl CoA dehydratase  3 hydroxyphenylhexanoyl CoA
   H2O + Phenyl hexa 2 enoyl CoA <-> 3 Hydroxyphenylhexanoyl CoA  (cytosol)
   Genes: AAFOLC_21930

61. 3 hydroxyacyl CoA dehydrogenase  3 oxophenyhexanoyl CoA
   3 Hydroxyphenylhexanoyl CoA + NAD+ -> 3 Oxophenylhexanoyl CoA + H+ + NADH  (cytosol)

62. Acetyl CoA C acyltransferase  3 oxophenylhexanoyl CoA
   3 Oxophenylhexanoyl CoA + CoA -> Acetyl-CoA + 4 Phenyl butyryl CoA Phe C4CoA  (cytosol)

63. Acyl CoA dehydrogenase  Phenylbutyryl CoA
   FAD + 4 Phenyl butyryl CoA Phe C4CoA <-> FADH2 + 4 Phenyl but 2 enoyl CoA  (cytosol)
   Genes: AAFOLC_17070

64. 3 hydroxyacyl CoA dehydratase  3 hydroxyphenylbutyryl CoA
   H2O + 4 Phenyl but 2 enoyl CoA <-> 3 Hydroxyphenylbutanoyl CoA  (cytosol)
   Genes: AAFOLC_21930

65. 3 hydroxyacyl CoA dehydrogenase  3 oxophenybutyryl CoA
   3 Hydroxyphenylbutanoyl CoA + NAD+ -> 3 Oxophenylbutanoyl CoA + H+ + NADH  (cytosol)

66. Fatty acid  CoA ligase  Phenyl heptanoate transport via vectoral Co A coupling
   ATP [cytosol] + CoA [cytosol] + H+ [periplasm] + 7 Phenylheptanoic acid [periplasm] -> AMP [cytosol] + H+ [cytosol] + Phenyl Heptanoyl CoA Phe C70CoA [cytosol] + Diphosphate [cytosol]
   Genes: AAFOLC_02280

67. Acyl CoA dehydrogenase  Phenylheptanoyl CoA
   FAD + Phenyl Heptanoyl CoA Phe C70CoA <-> FADH2 + Phenyl hepta 2 enoyl CoA  (cytosol)
   Genes: AAFOLC_17070

68. 3 hydroxyacyl CoA dehydratase  3 hydroxyphenylheptanoyl CoA
   H2O + Phenyl hepta 2 enoyl CoA <-> 3 Hydroxyphenylheptanoyl CoA  (cytosol)
   Genes: AAFOLC_21930

69. 3 hydroxyacyl CoA dehydrogenase  3 oxophenyheptanoyl CoA
   3 Hydroxyphenylheptanoyl CoA + NAD+ -> 3 Oxophenylheptanoyl CoA + H+ + NADH  (cytosol)

70. Fatty acid  CoA ligase  Phenyl octanoate transport via vectoral Co A coupling
   ATP [cytosol] + CoA [cytosol] + H+ [periplasm] + 8 Phenyloctanoic acid [periplasm] -> AMP [cytosol] + H+ [cytosol] + Phenyl Octanoyl CoA Phe C80CoA [cytosol] + Diphosphate [cytosol]
   Genes: AAFOLC_02280

71. Acyl CoA dehydrogenase  Phenyloctanoyl CoA
   FAD + Phenyl Octanoyl CoA Phe C80CoA <-> FADH2 + Phenyl octa 2 enoyl CoA  (cytosol)
   Genes: AAFOLC_17070

72. 3 hydroxyacyl CoA dehydratase  3 hydroxyphenyloctanoyl CoA
   H2O + Phenyl octa 2 enoyl CoA <-> 3 Hydroxyphenyloctanoyl CoA  (cytosol)
   Genes: AAFOLC_21930

73. 3 hydroxyacyl CoA dehydrogenase  3 oxophenyoctanoyl CoA
   3 Hydroxyphenyloctanoyl CoA + NAD+ -> 3 Oxophenyloctanoyl CoA + H+ + NADH  (cytosol)

74. Fatty acid  CoA ligase  Phenyl nonanoate transport via vectoral Co A coupling
   ATP [cytosol] + CoA [cytosol] + H+ [periplasm] + 9 Phenylnonanoic acid [periplasm] -> AMP [cytosol] + H+ [cytosol] + Phenyl nonanoyl CoA Phe C90CoA [cytosol] + Diphosphate [cytosol]
   Genes: AAFOLC_02280

75. Acyl CoA dehydrogenase  Phenylnonanoyl CoA
   FAD + Phenyl nonanoyl CoA Phe C90CoA <-> FADH2 + Phenyl nona 2 enoyl CoA  (cytosol)
   Genes: AAFOLC_17070

76. 3 hydroxyacyl CoA dehydratase  3 hydroxyphenylnonanoyl CoA
   H2O + Phenyl nona 2 enoyl CoA <-> 3 Hydroxyphenylnonanoyl CoA  (cytosol)
   Genes: AAFOLC_21930

77. 3 hydroxyacyl CoA dehydrogenase  3 oxophenynonanoyl CoA
   3 Hydroxyphenylnonanoyl CoA + NAD+ -> 3 Oxophenylnonanoyl CoA + H+ + NADH  (cytosol)

78. Fatty acid  CoA ligase  6 acetylthiohexanoate transport via vectoral Co A coupling
   6 acetylthiohexanoic acid [periplasm] + ATP [cytosol] + CoA [cytosol] + H+ [periplasm] -> 6 Acetylthiohexanoyl CoA [cytosol] + AMP [cytosol] + H+ [cytosol] + Diphosphate [cytosol]
   Genes: AAFOLC_02280

79. Acyl CoA dehydrogenase  6 acetylthiohexanoyl CoA
   6 Acetylthiohexanoyl CoA + FAD <-> 6 acetylthiohex 2 enoyl CoA + FADH2  (cytosol)

80. 3 hydroxyacyl CoA dehydratase  3 hydroxy 6 acetylthiohexanoyl CoA
   6 acetylthiohex 2 enoyl CoA + H2O <-> 3 Hydroxy 6 acetylthiohexanoyl CoA  (cytosol)
   Genes: AAFOLC_21930

81. 3 hydroxyacyl CoA dehydrogenase  3 oxo 6acetylthiohexanoyl CoA
   3 Hydroxy 6 acetylthiohexanoyl CoA + NAD+ -> 3 Oxo 6 acetylthiohexanoyl CoA + H+ + NADH  (cytosol)
   Genes: AAFOLC_17940

82. Acetyl CoA C acyltransferase  3 oxo 6 acetylthiohexanoyl CoA
   3 Oxo 6 acetylthiohexanoyl CoA + CoA -> 4 Acetylthiobutanoyl CoA + Acetyl-CoA  (cytosol)

83. Acyl CoA dehydrogenase  4 acetylthiobutanoyl CoA
   4 Acetylthiobutanoyl CoA + FAD <-> 4 acetylthiobut 2 enoyl CoA + FADH2  (cytosol)

84. 3 hydroxyacyl CoA dehydratase  3 hydroxy 4 acetylthiobutanoyl CoA
   4 acetylthiobut 2 enoyl CoA + H2O <-> 3 Hydroxy 4 acetylthiobutanyl CoA  (cytosol)
   Genes: AAFOLC_21930

85. 3 hydroxyacyl CoA dehydrogenase  3 oxo  11Z  octadecenyl CoA
   3 hydroxy 11Z octadecenyl CoA + NAD+ -> 3 oxo 11Z octadecenyl CoA + H+ + NADH  (cytosol)
   Genes: AAFOLC_17940

86. Acetyl CoA C acyltransferase  cis hexadec 9 enoyl CoA
   3 oxo 11Z octadecenyl CoA + CoA -> Acetyl-CoA + Hexadecenoyl-CoA (n-C16:1CoA)  (cytosol)

87. 3 hydroxyacyl CoA dehydrogenase  3 oxo  9Z  hexadecenyl CoA
   S 3 hydroxy 9Z hexadecenyl CoA + NAD+ -> 3 oxo 9Z hexadecenyl CoA + H+ + NADH  (cytosol)
   Genes: AAFOLC_17940

88. Acetyl CoA C acyltransferase  cis tetradec 7 enoyl CoA
   3 oxo 9Z hexadecenyl CoA + CoA -> Acetyl-CoA + Tetradecenoyl-CoA (n-C14:1CoA)  (cytosol)

89. 3 hydroxyacyl CoA dehydrogenase  3 oxo  7Z  tetradecenyl CoA
   S 3 hydroxy 7Z tetradecenyl CoA + NAD+ -> 3 oxo 7Z tetradecenyl CoA + H+ + NADH  (cytosol)
   Genes: AAFOLC_17940

90. 3 hydroxyacyl CoA dehydrogenase  3 oxo  5Z  dodedecenyl CoA
   S 3 hydroxy 5Z dodedecenyl CoA + NAD+ -> 3 oxo 5Z dodedecenyl CoA + H+ + NADH  (cytosol)
   Genes: AAFOLC_17940

91. 3 hydroxyacyl CoA dehydrogenase  3 oxo  5Z  tetradecenyl CoA
   3-hydroxy-(5Z)-dodecenoyl-CoA + NAD+ -> 3 oxo 5Z tetradecenyl CoA + H+ + NADH  (cytosol)
   Genes: AAFOLC_17940

92. 3 hydroxyacyl CoA dehydrogenase  3 oxo  6Z  octadecenyl CoA
   S 3 hydroxy 6Z octadecenyl CoA + NAD+ -> 3 oxo 6Z octadecenyl CoA + H+ + NADH  (cytosol)
   Genes: AAFOLC_17940

93. Acetyl CoA C acyltransferase  cis hexadec 4 enoyl CoA
   3 oxo 6Z octadecenyl CoA + CoA -> Acetyl-CoA + Cis hexadec 4 enoyl CoA  (cytosol)

94. 3 hydroxyacyl CoA dehydrogenase  3 oxo  4Z  hexadecenyl CoA
   S 3 hydroxy 4Z hexadecenyl CoA + NAD+ -> 3 oxo 4Z hexadecenyl CoA + H+ + NADH  (cytosol)
   Genes: AAFOLC_17940

95. Acetyl CoA C acyltransferase  cis tetradec 2 enoyl CoA
   3 oxo 4Z hexadecenyl CoA + CoA -> Acetyl-CoA + Cis tetradec 2 enoyl CoATetradecenoyl CoA n C141 2Z CoA  (cytosol)

96. Cis trans enoyl CoA isomerase  cis tetradec 2 enoyl CoA
   Cis tetradec 2 enoyl CoATetradecenoyl CoA n C141 2Z CoA <-> Trans-Tetradec-2-enoyl-CoA  (cytosol)

97. 3 hydroxyacyl CoA dehydrogenase  3 oxo  9Z 12Z  octadec dienyl CoA
   S 3 hydroxy 9Z 12Z octadecedienyl CoA + NAD+ -> 3 oxo 9Z 12Z octadec dienyl CoA + H+ + NADH  (cytosol)
   Genes: AAFOLC_17940

98. Acetyl CoA C acyltransferase  cis cis hexadec 7 10 dienoyl CoA
   3 oxo 9Z 12Z octadec dienyl CoA + CoA -> Acetyl-CoA + Cis cis hexadec 7 10 dienoyl CoA  (cytosol)

99. 3 hydroxyacyl CoA dehydrogenase  3 oxo  7Z 10Z  hexadec dienyl CoA
   3-hydroxy-(7Z,10Z)-hexadecadienoyl-CoA + NAD+ -> 3-oxo-(7Z,10Z)-hexadecadienoyl-CoA + H+ + NADH  (cytosol)
   Genes: AAFOLC_17940

100. Acetyl CoA C acyltransferase  cis cis tetradec 5 8 dienoyl CoA
   3-oxo-(7Z,10Z)-hexadecadienoyl-CoA + CoA -> Acetyl-CoA + Cis cis tetradec 5 8 dienoyl CoA  (cytosol)

101. 3 hydroxyacyl CoA dehydrogenase  3 oxo  5Z 8Z  tetradec dienyl CoA
   S 3 hydroxy 5Z 8Z tetradecedienyl CoA + NAD+ -> 3 oxo 5Z 8Z tetradec dienyl CoA + H+ + NADH  (cytosol)
   Genes: AAFOLC_17940

102. 3 hydroxyacyl CoA dehydrogenase  3 oxo  6Z  dodedecenyl CoA
   S 3 hydroxy 6Z dodedecenyl CoA + NAD+ -> 3 oxo 6Z dodedecenyl CoA + H+ + NADH  (cytosol)
   Genes: AAFOLC_17940

103. 3 hydroxyacyl CoA dehydrogenase  3 oxo  4Z  decenyl CoA
   3 Hydroxy 4Z decenoyl CoA + NAD+ -> 3 oxo 4Z decenoyl CoA + H+ + NADH  (cytosol)
   Genes: AAFOLC_17940

104. Malonyl-CoA Decarboxylase cytoplasmic, EC 4.1.1.9
   H+ + Malonyl CoA -> Acetyl-CoA + CO2  (cytosol)
   Genes: AAFOLC_07955 or AAFOLC_11640

105. PLIPA1E160, EC 3.1.1.32
   H2O + Phosphatidylethanolamine (dihexadecanoyl, n-C16:0) -> 2-Acyl-sn-glycero-3-phosphoethanolamine (n-C16:0) + H+ + Hexadecanoate (n-C16:0)  (cytosol)

106. Fatty acid CoA thioesterase  pentanoate
   H2O + Pentanoyl-CoA -> CoA + H+ + Pentanoate  (cytosol)
   Genes: AAFOLC_00890

107. Fatty acid  CoA ligase  pentanoate
   ATP + CoA + Pentanoate -> AMP + Diphosphate + Pentanoyl-CoA  (cytosol)

Subsystem: Fatty Acid Metabolism